One subsystem of Lactobacillus rhamnosus strain 313 (Tjmoutinho/Lactobacillus), a genome-scale metabolic model of Lacticaseibacillus rhamnosus: 3 reactions and 2 genes.
The model file names no subsystems; reactions are grouped by the subsystem or pathway that their identifiers have in BiGG, VMH, KEGG or MetaCyc, so a group may be only a fragment of its pathway.

reaction | equation | compartment | EC | gene rule | PMID
4-hydroxy-5-phenyltetrahydro-1,3-oxazin-2-one:NAD+ oxidoreductase | NAD + 4-Hydroxy-5-phenyltetrahydro-1,3-oxazin-2-one ⇌ NADH + H+ + 5-Phenyl-1,3-oxazinane-2,4-dione | cytosol | 1.1.1.1 | 47715__SBML_DOTdSBML_DOT__peg_._2718 or 47715__SBML_DOTdSBML_DOT__peg_._707 | -
alcophosphamide:NAD+ oxidoreductase | NADH + H+ + Aldophosphamide ⇌ NAD + Alcophosphamide | cytosol | 1.1.1.1 | 47715__SBML_DOTdSBML_DOT__peg_._2718 or 47715__SBML_DOTdSBML_DOT__peg_._707 | -
2-phenyl-1,3-propanediol monocarbamate:NAD+ oxidoreductase | NAD + 2-Phenyl-1,3-propanediol monocarbamate ⇌ NADH + H+ + 3-Carbamoyl-2-phenylpropionaldehyde | cytosol | 1.1.1.1 | 47715__SBML_DOTdSBML_DOT__peg_._2718 or 47715__SBML_DOTdSBML_DOT__peg_._707 | -

Subsystem: Drug metabolism - cytochrome P450